Cardiolipin Biosynthesis CL(a-13:0/i-12:0/a-13:0/i-21:0) (SMP0045290, PW046195)

Organism: Homo sapiens
Category: Disease

Description
Cardiolipin (CL) is an important component of the inner mitochondrial membrane where it constitutes about 20% of the total lipid composition. It is essential for the optimal function of numerous enzymes that are involved in mitochondrial energy metabolism. (Wikipedia) Cardiolipin biosynthesis occurs mainly in the mitochondria, but there also exists an alternative synthesis route for CDP-diacylglycerol that takes place in the endoplasmic reticulum. This second route may supplement this pathway. All membrane-localized enzymes are coloured dark green in the image. First, dihydroxyacetone phosphate (or glycerone phosphate) from glycolysis is used by the cytosolic enzyme glycerol-3-phosphate dehydrogenase [NAD(+)] to synthesize sn-glycerol 3-phosphate. Second, the mitochondrial outer membrane enzyme glycerol-3-phosphate acyltransferase esterifies an acyl-group to the sn-1 position of sn-glycerol 3-phosphate to form 1-acyl-sn-glycerol 3-phosphate (lysophosphatidic acid or LPA). Third, the enzyme 1-acyl-sn-glycerol-3-phosphate acyltransferase converts LPA into phosphatidic acid (PA or 1,2-diacyl-sn-glycerol 3-phosphate) by esterifying an acyl-group to the sn-2 position of the glycerol backbone. PA is then transferred to the inner mitochondrial membrane to continue cardiolipin synthesis. Fourth, magnesium-dependent phosphatidate cytidylyltransferase catalyzes the conversion of PA into CDP-diacylglycerol. Fifth, CDP-diacylglycerol--glycerol-3-phosphate 3-phosphatidyltransferase synthesizes phosphatidylglycerophosphate (PGP). Sixth, phosphatidylglycerophosphatase and protein-tyrosine phosphatase dephosphorylates PGP to form phosphatidylglycerol (PG). Last, cardiolipin synthase catalyzes the synthesis of cardiolipin by transferring a phosphatidyl group from a second CDP-diacylglycerol to PG. It requires a divalent metal cation cofactor. Newly synthesized cardiolipins undergo remodeling, a process carried out by the enzyme tafazzin. A mutated tafazzin gene disrupts this post-synthetic remodeling and causes Barth syndrome (BTHS), an X-linked human disease (PMID: 16973164). BTHS patients seem to lack acyl specificity and consequently, many potential cardiolipin species can exist (PMID: 16226238).

Proteins
Phosphatidate cytidylyltransferase 2 (CDS2, O95674); Cardiolipin synthase (CRLS1, Q9UJA2); CDP-diacylglycerol--glycerol-3-phosphate 3-phosphatidyltransferase, mitochondrial (PGS1, Q32NB8); Glycerol-3-phosphate acyltransferase 1, mitochondrial (GPAM, Q9HCL2); Glycerol-3-phosphate dehydrogenase [NAD(+)], cytoplasmic (GPD1, P21695); Phosphatidylglycerophosphatase and protein-tyrosine phosphatase 1 (PTPMT1, Q8WUK0); 1-acyl-sn-glycerol-3-phosphate acyltransferase epsilon (AGPAT5, Q9NUQ2)

Metabolites
Anteisotridecanoyl-CoA; CDP-DG(a-13:0/i-12:0); CDP-DG(a-13:0/i-21:0); CL(a-13:0/i-12:0/a-13:0/i-21:0); Coenzyme A; Cytidine monophosphate; Cytidine triphosphate; Dihydroxyacetone phosphate; Glycerol 3-phosphate; Hydrogen Ion; Isododecanoyl-CoA; LPA(a-13:0/0:0); NAD; NADH; PA(a-13:0/i-12:0); PG(a-13:0/i-12:0); PGP(a-13:0/i-12:0); Phosphate; Pyrophosphate; Water

Steps
1. NADH + Dihydroxyacetone phosphate + Hydrogen Ion => NAD + Glycerol 3-phosphate; enzyme: Glycerol-3-phosphate dehydrogenase [NAD(+)], cytoplasmic (GPD1)
2. Anteisotridecanoyl-CoA + Glycerol 3-phosphate => Coenzyme A + LPA(a-13:0/0:0); enzyme: Glycerol-3-phosphate acyltransferase 1, mitochondrial (GPAM)
3. Isododecanoyl-CoA + LPA(a-13:0/0:0) => Coenzyme A + PA(a-13:0/i-12:0); enzyme: 1-acyl-sn-glycerol-3-phosphate acyltransferase epsilon (AGPAT5)
4. PA(a-13:0/i-12:0) + Cytidine triphosphate => CDP-DG(a-13:0/i-12:0) + Pyrophosphate; enzyme: Phosphatidate cytidylyltransferase 2 (CDS2); EC 2.7.7.41
5. CDP-DG(a-13:0/i-12:0) + Glycerol 3-phosphate => Cytidine monophosphate + PGP(a-13:0/i-12:0); enzyme: CDP-diacylglycerol--glycerol-3-phosphate 3-phosphatidyltransferase, mitochondrial (PGS1); EC 2.7.8.5
6. Water + PGP(a-13:0/i-12:0) => PG(a-13:0/i-12:0) + Phosphate; enzyme: Phosphatidylglycerophosphatase and protein-tyrosine phosphatase 1 (PTPMT1)
7. CDP-DG(a-13:0/i-21:0) + PG(a-13:0/i-12:0) => Cytidine monophosphate + CL(a-13:0/i-12:0/a-13:0/i-21:0); enzyme: Cardiolipin synthase (CRLS1)

Linked pathways
Glycolysis via Dihydroxyacetone phosphate

References
PMID 16678169, PMID 21173190, PMID 22409430, PMID 18238778, PMID 16460752, PMID 24549054, PMID 7772607, PMID 14702039, PMID 17974005